# Metabolic pathways - Paucimonas lemoignei (part 7 of 9)
KEGG pathway plg01100
Organism: Paucimonas lemoignei (Prokaryotes > Bacteria > Betaproteobacteria > Paucimonas)
Genes are placed on KEGG's reference pathway by orthology. The organism may not use every step.

Further reactions:
- Pyruvate <=> Acetyl-CoA. Pyruvate + CoA + NAD+ <=> Acetyl-CoA + CO2 + NADH + H+ (R00209, EC 1.2.1.104). Catalysed by pyruvate dehydrogenase E1 component: aceE (NCTC10937_00689); dihydrolipoyl dehydrogenase: lpdG, lpd3; pyruvate dehydrogenase E2 component (dihydrolipoyllysine-residue acetyltransferase): aceF (NCTC10937_00688).
- Pyruvate <=> (R)-Lactate. (R)-Lactate + Acceptor <=> Pyruvate + Reduced acceptor (R00297, EC 1.1.99.6). Catalysed by D-lactate dehydrogenase: NCTC10937_04541.
- Pyruvate <=> (R)-Lactate. (R)-Lactate + NAD+ <=> Pyruvate + NADH + H+ (R00704, EC 1.1.1.28). Catalysed by D-lactate dehydrogenase: ddh (NCTC10937_04047).
- Pyruvate <=> L-Cysteine. L-Cysteine + H2O <=> Hydrogen sulfide + Pyruvate + Ammonia (R00782, EC 4.4.1.13). Catalysed by cysteine-S-conjugate beta-lyase: patB.
- L-Cystine <=> Thiocysteine. L-Cystine + H2O <=> Pyruvate + Ammonia + Thiocysteine (R02408, EC 4.4.1.13). Catalysed by cysteine-S-conjugate beta-lyase: patB.
- D-Alanine <=> D-Alanyl-D-alanine. ATP + 2 D-Alanine <=> ADP + Orthophosphate + D-Alanyl-D-alanine (R01150, EC 6.3.2.4). Catalysed by D-alanine-D-alanine ligase: ddl_1 (NCTC10937_01079), ddl_2 (NCTC10937_01150).
- Pyruvate <=> Mercaptopyruvate. Mercaptopyruvate + Thioredoxin <=> Hydrogen sulfide + Pyruvate + Thioredoxin disulfide (R03105, EC 2.8.1.2). Catalysed by thiosulfate/3-mercaptopyruvate sulfurtransferase: sseA (NCTC10937_00400), rhdA (NCTC10937_00742).
- D-Cysteine <=> Pyruvate. D-Cysteine + H2O <=> Hydrogen sulfide + Ammonia + Pyruvate (R01874, EC 4.4.1.15). Catalysed by D-cysteine desulfhydrase: dcyD (NCTC10937_05001).
- Pyruvate <=> Acetate. Pyruvate + Ubiquinone + H2O <=> Acetate + Ubiquinol + CO2 (R03145, EC 1.2.5.1). Catalysed by pyruvate dehydrogenase (quinone): poxB (NCTC10937_02334).
- L-Cysteine + [Enzyme]-cysteine <=> [Enzyme]-S-sulfanylcysteine. [Enzyme]-cysteine + L-Cysteine <=> [Enzyme]-S-sulfanylcysteine + L-Alanine (R07460, EC 2.8.1.7). Catalysed by cysteine desulfurase: iscS_1 (NCTC10937_01352), iscS_2 (NCTC10937_03561).
- Phosphoenolpyruvate <=> Pyruvate. Nucleoside triphosphate + Pyruvate <=> NDP + Phosphoenolpyruvate (R02320, EC 2.7.1.40). Catalysed by pyruvate kinase: pykA, pyk.
- Oxaloacetate <=> L-Aspartate. L-Aspartate + H2O + Oxygen <=> Oxaloacetate + Ammonia + Hydrogen peroxide (R00357, EC 1.4.3.16). Catalysed by L-aspartate oxidase: nadB.
- Glyoxylate <=> Glycolate. Glycolate + NAD+ <=> Glyoxylate + NADH + H+ (R00717, EC 1.1.1.29). Catalysed by glycerate dehydrogenase: hprA.
- 2-Oxoglutarate <=> Succinyl-CoA. 2-Oxoglutarate + CoA + NAD+ <=> Succinyl-CoA + CO2 + NADH + H+ (R08549, EC 1.2.1.105). Catalysed by 2-oxoglutarate dehydrogenase E1 component: sucA; dihydrolipoyl dehydrogenase: lpdG, lpd3; 2-oxoglutarate dehydrogenase E2 component (dihydrolipoamide succinyltransferase): sucB.
- D-Glutamate <=> D-Glutamine. D-Glutamine + H2O <=> D-Glutamate + Ammonia (R01579, EC 3.5.1.2). Catalysed by glutaminase: glsA.
- (3S)-Citramalyl-CoA <=> Itaconyl-CoA. (3S)-Citramalyl-CoA <=> Itaconyl-CoA + H2O (R02491, EC 4.2.1.56). Catalysed by itaconyl-CoA hydratase / mesaconyl-C4 CoA hydratase: NCTC10937_02755.
- (3S)-Citramalyl-CoA <=> (S)-2-Methylmalate. Succinyl-CoA + (S)-2-Methylmalate <=> Succinate + (3S)-Citramalyl-CoA (R03154, EC 2.8.3.22). Catalysed by itaconate CoA-transferase: frc_1 (NCTC10937_02758).
- 5'-Methylthioadenosine <=> 5'-S-Methyl-5'-thioinosine. 5'-Methylthioadenosine + H2O <=> 5'-S-Methyl-5'-thioinosine + Ammonia (R09660, EC 3.5.4.31). Catalysed by 5-methylthioadenosine/S-adenosylhomocysteine deaminase: mtaD (NCTC10937_03990).
- 5'-S-Methyl-5'-thioinosine <=> S-Methyl-5-thio-D-ribose 1-phosphate. 5'-S-Methyl-5'-thioinosine + Orthophosphate <=> Hypoxanthine + S-Methyl-5-thio-D-ribose 1-phosphate (R09668, EC 2.4.2.44). Catalysed by 5'-methylthioinosine phosphorylase: NCTC10937_01954.
- 2-Methylpropanoyl-CoA <=> 2-Methylprop-2-enoyl-CoA. 2-Methylpropanoyl-CoA + Acceptor <=> 2-Methylprop-2-enoyl-CoA + Reduced acceptor (R02661, EC 1.3.8.7). Catalysed by acyl-CoA dehydrogenase: bbsG, NCTC10937_02756.
- 2-Methylprop-2-enoyl-CoA <=> (S)-3-Hydroxyisobutyryl-CoA. 2-Methylprop-2-enoyl-CoA + H2O <=> (S)-3-Hydroxyisobutyryl-CoA (R04224, EC 4.2.1.17). Catalysed by enoyl-CoA hydratase: echA8_2; 3-hydroxyacyl-CoA dehydrogenase / enoyl-CoA hydratase / 3-hydroxybutyryl-CoA epimerase: fadJ; 3-hydroxyacyl-CoA dehydrogenase / enoyl-CoA hydratase / 3-hydroxybutyryl-CoA epimerase / enoyl-CoA isomerase: fadB.
- (S)-3-Hydroxyisobutyrate <=> (S)-Methylmalonate semialdehyde. (S)-3-Hydroxyisobutyrate + NAD+ <=> (S)-Methylmalonate semialdehyde + NADH + H+ (R05066, EC 1.1.1.31). Catalysed by 3-hydroxyisobutyrate dehydrogenase: NCTC10937_03111, Hgd_1 (NCTC10937_04417), mmsB (NCTC10937_04622).
- (S)-Methylmalonate semialdehyde <=> Propanoyl-CoA. (S)-Methylmalonate semialdehyde + CoA + NAD+ <=> Propanoyl-CoA + CO2 + NADH + H+ (R00935, EC 1.2.1.27). Catalysed by malonate-semialdehyde dehydrogenase (acetylating) / methylmalonate-semialdehyde dehydrogenase: mmsA_1, mmsA_2.
- (S)-Methylmalonate semialdehyde <=> Methylmalonate. (S)-Methylmalonate semialdehyde + NAD+ + H2O <=> Methylmalonate + NADH + H+ (R03869, EC 1.2.1.3). Catalysed by aldehyde dehydrogenase (NAD+): NCTC10937_01746, puuC3, gbsA.
- (S)-Methylmalonate semialdehyde <=> L-3-Aminoisobutanoate. L-Alanine + (S)-Methylmalonate semialdehyde <=> Pyruvate + L-3-Aminoisobutanoate (R04187, EC 2.6.1.18). Catalysed by beta-alanine--pyruvate transaminase: NCTC10937_04715.
- D-Phenylalanine <=> Phenylpyruvate. D-Phenylalanine + H2O + Quinone <=> Phenylpyruvate + Ammonia + Hydroquinone (R01374, EC 1.4.5.1). Catalysed by D-amino-acid dehydrogenase: soxB_1 (NCTC10937_00041).
- Phenylpyruvate <=> 2-Hydroxyphenylacetate. Phenylpyruvate + Oxygen <=> 2-Hydroxyphenylacetate + CO2 (R01372, EC 1.13.11.27). Catalysed by 4-hydroxyphenylpyruvate dioxygenase: hppD.
- 2-Phenylacetamide <=> Phenylacetic acid. 2-Phenylacetamide + H2O <=> Phenylacetic acid + Ammonia (R02540, EC 3.5.1.4). Catalysed by amidase: mdlY (NCTC10937_02711), gatA_3 (NCTC10937_02817), gatA_4 (NCTC10937_02996), gatA_5 (NCTC10937_03055).
- Phenylacetic acid <=> Phenylacetaldehyde. Phenylacetaldehyde + NAD+ + H2O <=> Phenylacetic acid + NADH + H+ (R02536, EC 1.2.1.39). Catalysed by phenylacetaldehyde dehydrogenase: feaB (NCTC10937_03003).
- L-Phenylalanine <=> N-Acetyl-L-phenylalanine. Acetyl-CoA + L-Phenylalanine <=> CoA + N-Acetyl-L-phenylalanine (R00693, EC 2.3.1.53). Catalysed by L-phenylalanine/L-methionine N-acetyltransferase: speG_1 (NCTC10937_03352).
- L-Phenylalanine <=> 2-Phenylacetamide. L-Phenylalanine + Oxygen <=> 2-Phenylacetamide + CO2 (R00698, EC 1.11.1.21). Catalysed by catalase-peroxidase: katG (NCTC10937_01763).
- L-Phenylalanine <=> L-Tyrosine. Tetrahydrobiopterin + L-Phenylalanine + Oxygen <=> Dihydrobiopterin + L-Tyrosine + H2O (R01795, EC 1.14.16.1). Catalysed by phenylalanine-4-hydroxylase: phhA (NCTC10937_03882).
- 4-Hydroxyphenylacetaldehyde <=> 4-Hydroxyphenylacetate. 4-Hydroxyphenylacetaldehyde + NAD+ + H2O <=> 4-Hydroxyphenylacetate + NADH + H+ (R02695, EC 1.2.1.39). Catalysed by phenylacetaldehyde dehydrogenase: feaB.
- 4-Hydroxyphenylacetate <=> 3,4-Dihydroxyphenylacetate. 4-Hydroxyphenylacetate + Oxygen + NADH + H+ <=> 3,4-Dihydroxyphenylacetate + NAD+ + H2O (R02698, EC 1.14.14.9). Catalysed by flavin reductase (NADH): hpaC.
- Mandelonitrile <=> Prunasin. Prunasin + H2O <=> Mandelonitrile + D-Glucose (R02558, EC 3.2.1.21). Catalysed by beta-glucosidase: bglX (NCTC10937_01276), bglB_1 (NCTC10937_03134), bglB_2 (NCTC10937_03366).
- Prunasin <=> Amygdalin. Prunasin + D-Glucose <=> Amygdalin + H2O (R02985, EC 3.2.1.21). Catalysed by beta-glucosidase: bglX, bglB_1, bglB_2.
- Quercetin <=> Isoquercitrin. Isoquercitrin + H2O <=> Quercetin + beta-D-Glucose (R13065, EC 3.2.1.21). Catalysed by beta-glucosidase: bglX, bglB_1, bglB_2.
- 4-Coumaryl alcohol <=> p-Hydroxyphenyl lignin (R04007, EC 1.11.1.21). Catalysed by catalase-peroxidase: katG.
- Coniferyl alcohol <=> Guaiacyl lignin (R02596, EC 1.11.1.21). Catalysed by catalase-peroxidase: katG.
- Sinapyl alcohol <=> Syringyl lignin (R03919, EC 1.11.1.21). Catalysed by catalase-peroxidase: katG.
- Itaconate <=> Itaconyl-CoA. ATP + Itaconate + CoA <=> ADP + Orthophosphate + Itaconyl-CoA (R02404, EC 6.2.1.5). Catalysed by succinyl-CoA synthetase alpha subunit: sucD; succinyl-CoA synthetase beta subunit: sucC.
- Itaconate <=> Itaconyl-CoA. Succinyl-CoA + Itaconate <=> Succinate + Itaconyl-CoA (R02407, EC 2.8.3.-). Catalysed by itaconate CoA-transferase: frc_1.
- GTP <=> GMP. GTP + H2O <=> GMP + Diphosphate (R00426, EC 3.6.1.9). Catalysed by nucleoside triphosphate diphosphatase: mazG.
- GTP <=> Guanosine 3'-diphosphate 5'-triphosphate. ATP + GTP <=> AMP + Guanosine 3'-diphosphate 5'-triphosphate (R00429, EC 2.7.6.5). Catalysed by GTP pyrophosphokinase: relA (NCTC10937_04043); GTP diphosphokinase / guanosine-3',5'-bis(diphosphate) 3'-diphosphatase: spoT (NCTC10937_00195).
- Guanosine 3'-diphosphate 5'-triphosphate <=> Guanosine 3',5'-bis(diphosphate). Guanosine 3'-diphosphate 5'-triphosphate + H2O <=> Guanosine 3',5'-bis(diphosphate) + Orthophosphate (R03409, EC 3.6.1.11, 3.6.1.40). Catalysed by exopolyphosphatase / guanosine-5'-triphosphate,3'-diphosphate pyrophosphatase: ppx (NCTC10937_05114).
- Guanosine 3',5'-bis(diphosphate) <=> GDP. Guanosine 3',5'-bis(diphosphate) + H2O <=> GDP + Diphosphate (R00336, EC 3.1.7.2). Catalysed by GTP diphosphokinase / guanosine-3',5'-bis(diphosphate) 3'-diphosphatase: spoT.
- GDP <=> GTP. GTP + Pyruvate <=> GDP + Phosphoenolpyruvate (R00430, EC 2.7.1.40). Catalysed by pyruvate kinase: pykA, pyk.
- GTP <=> 3',5'-Cyclic GMP. GTP <=> 3',5'-Cyclic GMP + Diphosphate (R00434, EC 4.6.1.1). Catalysed by adenylate cyclase, class 1: cyaA (NCTC10937_00108).
- Guanine <=> GMP. GMP + Diphosphate <=> Guanine + 5-Phospho-alpha-D-ribose 1-diphosphate (R01229, EC 2.4.2.22, 2.4.2.8). Catalysed by hypoxanthine phosphoribosyltransferase: hpt (NCTC10937_04374); xanthine phosphoribosyltransferase: xpt (NCTC10937_00181).
- Xanthine <=> Xanthosine 5'-phosphate. Xanthosine 5'-phosphate + Diphosphate <=> Xanthine + 5-Phospho-alpha-D-ribose 1-diphosphate (R02142, EC 2.4.2.22, 2.4.2.8). Catalysed by hypoxanthine phosphoribosyltransferase: hpt; xanthine phosphoribosyltransferase: xpt.
- Xanthosine 5'-phosphate <=> Xanthosine. Xanthosine 5'-phosphate + H2O <=> Xanthosine + Orthophosphate (R02719, EC 3.1.3.5). Catalysed by 5'-nucleotidase: NCTC10937_02258; 5'/3'-nucleotidase: surE.
- Xanthosine <=> Xanthine. Xanthosine + Orthophosphate <=> Xanthine + alpha-D-Ribose 1-phosphate (R02297, EC 2.4.2.1). Catalysed by purine/pyrimidine-nucleoside phosphorylase: NCTC10937_03637.
- dGTP <=> dGMP. dGTP + H2O <=> dGMP + Diphosphate (R01855, EC 3.6.1.-). Catalysed by XTP/dITP diphosphohydrolase: rdgB (NCTC10937_00362).
- dGTP <=> Deoxyguanosine. dGTP + H2O <=> Deoxyguanosine + Triphosphate (R01856, EC 3.1.5.1). Catalysed by dGTPase: dgt (NCTC10937_02075).
- Deoxyguanosine <=> dGMP. dGMP + H2O <=> Deoxyguanosine + Orthophosphate (R01968, EC 3.1.3.5). Catalysed by 5'-nucleotidase: NCTC10937_02258; 5'/3'-nucleotidase: surE.
- Dihydrofolate <=> Folate. Dihydrofolate + NAD+ <=> Folate + NADH + H+ (R02235, EC 1.5.1.3). Catalysed by dihydrofolate reductase: dhfrIII.
- Folate <=> Tetrahydrofolate. Tetrahydrofolate + 2 NAD+ <=> Folate + 2 NADH + 2 H+ (R00937, EC 1.5.1.3). Catalysed by dihydrofolate reductase: dhfrIII.
- Tetrahydrofolate <=> 10-Formyltetrahydrofolate. 10-Formyltetrahydrofolate + H2O <=> Formate + Tetrahydrofolate (R00944, EC 3.5.1.10). Catalysed by formyltetrahydrofolate deformylase: purU2 (NCTC10937_00525), purU_1 (NCTC10937_01248), purU_2 (NCTC10937_03450).
- Folinic acid <=> 5,10-Methenyltetrahydrofolate. ATP + Folinic acid + H+ <=> ADP + Orthophosphate + 5,10-Methenyltetrahydrofolate (R02301, EC 6.3.3.2). Catalysed by 5-formyltetrahydrofolate cyclo-ligase: NCTC10937_05096.
- Tetrahydrofolate <=> 10-Formyltetrahydrofolate. L-Methionyl-tRNA + 10-Formyltetrahydrofolate <=> Tetrahydrofolate + N-Formylmethionyl-tRNA (R03940, EC 2.1.2.9). Catalysed by methionyl-tRNA formyltransferase: fmt (NCTC10937_00013).
- Tetrahydrofolate <=> 5,10-Methenyltetrahydrofolate. 5'-Phosphoribosylglycinamide + 5,10-Methenyltetrahydrofolate + H2O <=> 5'-Phosphoribosyl-N-formylglycinamide + Tetrahydrofolate (R04326, EC 2.1.2.2). Catalysed by phosphoribosylglycinamide formyltransferase 1: purN.
- Folate <=> Tetrahydrofolate. Tetrahydrofolate + 2 NADP+ <=> Folate + 2 NADPH + 2 H+ (R00940, EC 1.5.1.3). Catalysed by dihydrofolate reductase: dhfrIII.
- Dihydrofolate <=> Folate. Dihydrofolate + NADP+ <=> Folate + NADPH + H+ (R02236, EC 1.5.1.3). Catalysed by dihydrofolate reductase: dhfrIII.
- Thiosulfate <=> Sulfite. Thiosulfate + Cyanide ion <=> Sulfite + Thiocyanate (R01931, EC 2.8.1.1). Catalysed by thiosulfate/3-mercaptopyruvate sulfurtransferase: sseA, rhdA; thiosulfate sulfurtransferase: glpE (NCTC10937_04941).
- P1,P4-Bis(5'-adenosyl)tetraphosphate <=> ADP. P1,P4-Bis(5'-adenosyl)tetraphosphate + H2O <=> 2 ADP (R00125, EC 3.6.1.41). Catalysed by bis(5'-nucleosyl)-tetraphosphatase (symmetrical): apaH (NCTC10937_04940).
- AMP <=> Adenine. AMP + H2O <=> Adenine + D-Ribose 5-phosphate (R00182, EC 3.2.2.4). Catalysed by AMP nucleosidase: amn (NCTC10937_04759); pyrimidine/purine-5'-nucleotide nucleosidase: ygdH (NCTC10937_02850).
- Adenosine <=> Adenine. Adenosine + Orthophosphate <=> Adenine + alpha-D-Ribose 1-phosphate (R01561, EC 2.4.2.1). Catalysed by purine-nucleoside/S-methyl-5'-thioadenosine phosphorylase / adenosine deaminase: yfiH; purine/pyrimidine-nucleoside phosphorylase: NCTC10937_03637.
- AMP <=> Adenine. AMP + Diphosphate <=> Adenine + 5-Phospho-alpha-D-ribose 1-diphosphate (R00190, EC 2.4.2.7). Catalysed by adenine phosphoribosyltransferase: apt (NCTC10937_03730).
- ATP <=> AMP. ATP + H2O <=> AMP + Diphosphate (R00087, EC 3.6.1.9). Catalysed by nucleoside triphosphate diphosphatase: mazG.
- ATP <=> 3',5'-Cyclic AMP. ATP <=> 3',5'-Cyclic AMP + Diphosphate (R00089, EC 4.6.1.1). Catalysed by adenylate cyclase, class 1: cyaA.
- 3',5'-Cyclic AMP <=> AMP. 3',5'-Cyclic AMP + H2O <=> AMP (R00191, EC 3.1.4.53). Catalysed by 3',5'-cyclic-AMP phosphodiesterase: cpdA_1 (NCTC10937_00555), cpdA_2 (NCTC10937_00730), cpdA_3 (NCTC10937_03044).
- dATP <=> dADP. dATP + Pyruvate <=> dADP + Phosphoenolpyruvate (R01138, EC 2.7.1.40). Catalysed by pyruvate kinase: pykA, pyk.
- dADP <=> dAMP. ATP + dAMP <=> ADP + dADP (R01547, EC 2.7.4.3). Catalysed by adenylate kinase: adk.
- dAMP <=> Deoxyadenosine. dAMP + H2O <=> Deoxyadenosine + Orthophosphate (R02088, EC 3.1.3.5). Catalysed by 5'-nucleotidase: NCTC10937_02258; 5'/3'-nucleotidase: surE.
- Methanesulfonic acid <=> Sulfite. Methanesulfonic acid + Reduced FMN + Oxygen <=> FMN + Sulfite + H2O + Formaldehyde (R10206, EC 1.14.14.34, 1.14.14.5). Catalysed by FMN reductase: ssuE (NCTC10937_03578); alkanesulfonate monooxygenase: ssuD_1 (NCTC10937_01894), ssuD_2 (NCTC10937_03479).
- L-Methionine <=> L-Methionine S-oxide. L-Methionine + Thioredoxin disulfide + H2O <=> L-Methionine S-oxide + Thioredoxin (R02025, EC 1.8.4.14). Catalysed by L-methionine (R)-S-oxide reductase: yebR (NCTC10937_03919).
- Cob(I)yrinate a,c diamide <=> Adenosyl cobyrinate a,c diamide. Cob(I)yrinate a,c diamide + ATP <=> Adenosyl cobyrinate a,c diamide + Triphosphate (R05220, EC 2.5.1.17). Catalysed by cob(I)alamin adenosyltransferase: yvqK; cob(I)alamin adenosyltransferase: btuR.
- 1-(5'-Phosphoribosyl)-5-amino-4-imidazolecarboxamide <=> 5-Amino-4-imidazolecarboxyamide. 1-(5'-Phosphoribosyl)-5-amino-4-imidazolecarboxamide + Diphosphate <=> 5-Amino-4-imidazolecarboxyamide + 5-Phospho-alpha-D-ribose 1-diphosphate (R04378, EC 2.4.2.7). Catalysed by adenine phosphoribosyltransferase: apt.
- Hypoxanthine <=> Adenine. Adenine + H2O <=> Hypoxanthine + Ammonia (R01244, EC 3.5.4.2). Catalysed by adenine deaminase: NCTC10937_04730.
- IMP <=> Hypoxanthine. IMP + Diphosphate <=> Hypoxanthine + 5-Phospho-alpha-D-ribose 1-diphosphate (R01132, EC 2.4.2.8). Catalysed by hypoxanthine phosphoribosyltransferase: hpt.
- Dimethylallyl diphosphate <=> tRNA containing 6-isopentenyladenosine. Dimethylallyl diphosphate + tRNA adenine <=> Diphosphate + tRNA containing 6-isopentenyladenosine (R01122, EC 2.5.1.75). Catalysed by tRNA dimethylallyltransferase: miaA (NCTC10937_00754).
- 3-Methyl-2-oxobutanoic acid <=> L-Valine. L-Valine + Pyruvate <=> 3-Methyl-2-oxobutanoic acid + L-Alanine (R01215, EC 2.6.1.66). Catalysed by alanine-synthesizing transaminase: NCTC10937_03924.
- 3-Methyl-2-oxobutanoic acid <=> L-Valine. L-Valine + H2O + NAD+ <=> 3-Methyl-2-oxobutanoic acid + Ammonia + NADH + H+ (R01434, EC 1.4.1.9). Catalysed by leucine dehydrogenase: ldh (NCTC10937_04329).
- (S)-3-Methyl-2-oxopentanoic acid <=> L-Isoleucine. L-Isoleucine + NAD+ + H2O <=> (S)-3-Methyl-2-oxopentanoic acid + Ammonia + NADH + H+ (R02196, EC 1.4.1.9). Catalysed by leucine dehydrogenase: ldh.
- D-Fructose <=> D-Fructose 6-phosphate. ATP + D-Fructose <=> ADP + D-Fructose 6-phosphate (R00760, EC 2.7.1.4). Catalysed by fructokinase: iolC (NCTC10937_02453).
- D-Fructose 1-phosphate <=> Glycerone phosphate. D-Fructose 1-phosphate <=> Glycerone phosphate + D-Glyceraldehyde (R02568, EC 4.1.2.13). Catalysed by fructose-bisphosphate aldolase, class II: fda.
- D-Fructose 1-phosphate <=> D-Fructose 1,6-bisphosphate. ATP + D-Fructose 1-phosphate <=> ADP + D-Fructose 1,6-bisphosphate (R13203, EC 2.7.1.56). Catalysed by 1-phosphofructokinase: lacC (NCTC10937_00993).
- D-Fructose <=> D-Fructose 1-phosphate. Protein N(pi)-phospho-L-histidine + D-Fructose <=> Protein histidine + D-Fructose 1-phosphate (R03232, EC 2.7.1.202). Catalysed by fructose PTS system EIIBC or EIIC component: fruA (NCTC10937_00994).
- alpha-D-Glucose <=> beta-D-Glucose (R01602, EC 5.1.3.3). Catalysed by aldose 1-epimerase: mro, NCTC10937_04653.
- beta-D-Glucose <=> beta-D-Glucose 6-phosphate. ATP + beta-D-Glucose <=> ADP + beta-D-Glucose 6-phosphate (R01600, EC 2.7.1.2). Catalysed by glucokinase: glk.
- CTP <=> CMP. CTP + H2O <=> CMP + Diphosphate (R00515, EC 3.6.1.9, 3.6.1.-). Catalysed by nucleoside triphosphate diphosphatase: mazG; nucleoside triphosphate pyrophosphatase: maf (NCTC10937_01006).
- CMP <=> Cytosine. CMP + H2O <=> Cytosine + D-Ribose 5-phosphate (R00510, EC 3.2.2.10). Catalysed by pyrimidine/purine-5'-nucleotide nucleosidase: ygdH.
- CMP <=> Cytidine. CMP + H2O <=> Cytidine + Orthophosphate (R00511, EC 3.1.3.5). Catalysed by 5'-nucleotidase: NCTC10937_02258; 5'/3'-nucleotidase: surE.
- Uracil <=> Cytosine. Cytosine + H2O <=> Uracil + Ammonia (R00974, EC 3.5.4.1). Catalysed by cytosine/creatinine deaminase: codA_1 (NCTC10937_02382), codA_2 (NCTC10937_05120); cytosine/creatinine deaminase: tadA_2 (NCTC10937_04113).
- Cytidine <=> Cytosine. Cytidine + Orthophosphate <=> Cytosine + alpha-D-Ribose 1-phosphate (R02296, EC 2.4.2.2). Catalysed by purine/pyrimidine-nucleoside phosphorylase: NCTC10937_03637.
- CDP <=> CMP. ATP + CMP <=> ADP + CDP (R00512, EC 2.7.4.25). Catalysed by CMP/dCMP kinase: cmk (NCTC10937_03982).
- dCTP <=> dUTP. dCTP + H2O <=> dUTP + Ammonia (R02325, EC 3.5.4.13). Catalysed by dCTP deaminase: dcd (NCTC10937_04207).
- dUDP <=> dUMP. ATP + dUMP <=> ADP + dUDP (R02098, EC 2.7.4.9). Catalysed by dTMP kinase: tmk.
- D-Serine <=> Pyruvate. D-Serine <=> Pyruvate + Ammonia (R00221, EC 4.3.1.18). Catalysed by D-serine dehydratase: NCTC10937_02781, dsdA (NCTC10937_03056).
- L-Serine <=> Dehydroalanine. L-Serine <=> Dehydroalanine + H2O (R00590, EC 4.3.1.17). Catalysed by L-serine dehydratase: sdaA.
- L-Serine <=> 5,10-Methylenetetrahydromethanopterin. L-Serine + 5,6,7,8-Tetrahydromethanopterin <=> 5,10-Methylenetetrahydromethanopterin + Glycine + H2O (R09099, EC 2.1.2.1). Catalysed by glycine hydroxymethyltransferase: glyA2, glyA.
- D-Glycerate <=> 2-Hydroxy-3-oxopropanoate. D-Glycerate + NAD+ <=> 2-Hydroxy-3-oxopropanoate + NADH + H+ (R01745, EC 1.1.1.60). Catalysed by 2-hydroxy-3-oxopropionate reductase: glxR (NCTC10937_02183).
- D-Glycerate <=> 2-Hydroxy-3-oxopropanoate. D-Glycerate + NADP+ <=> 2-Hydroxy-3-oxopropanoate + NADPH + H+ (R01747, EC 1.1.1.60). Catalysed by 2-hydroxy-3-oxopropionate reductase: glxR.
- N-Acetyl-D-glucosamine <=> N-Acetyl-alpha-D-glucosamine 1-phosphate. N-Acetyl-D-glucosamine + ATP <=> N-Acetyl-alpha-D-glucosamine 1-phosphate + ADP (R08968, EC 2.7.1.162, 2.7.1.-). Catalysed by N-acetylmuramate 1-kinase: NCTC10937_04934.
- Chitobiose <=> N-Acetyl-D-glucosamine. Chitobiose + H2O <=> 2 N-Acetyl-D-glucosamine (R00022, EC 3.2.1.52). Catalysed by beta-N-acetylhexosaminidase: nagZ (NCTC10937_01953).
- Uroporphyrinogen I <=> Coproporphyrinogen I. Uroporphyrinogen I <=> Coproporphyrinogen I + 4 CO2 (R04972, EC 4.1.1.37). Catalysed by uroporphyrinogen decarboxylase: hemE.
- Protoporphyrin <=> Magnesium protoporphyrin. ATP + Protoporphyrin + Magnesium cation + H2O <=> ADP + Orthophosphate + Magnesium protoporphyrin + 2 H+ (R03877, EC 6.6.1.1). Catalysed by magnesium chelatase subunit I: bchI (NCTC10937_02532).
- Heme <=> Heme O. Heme + H2O + trans,trans-Farnesyl diphosphate <=> Heme O + Diphosphate (R07411, EC 2.5.1.141). Catalysed by heme o synthase: cyoE_1 (NCTC10937_00078), cyoE_2 (NCTC10937_01200).
- Heme O <=> Heme A. Heme O + H2O + 2 Acceptor <=> Heme A + 2 Reduced acceptor (R07412, EC 1.17.99.9). Catalysed by heme a synthase: NCTC10937_00077.
- Hydroxyproline <=> L-1-Pyrroline-3-hydroxy-5-carboxylate. Hydroxyproline + NAD+ <=> L-1-Pyrroline-3-hydroxy-5-carboxylate + NADH + H+ (R03291, EC 1.5.1.2). Catalysed by pyrroline-5-carboxylate reductase: proC_1, proC_2.
- Hydroxyproline <=> L-1-Pyrroline-3-hydroxy-5-carboxylate. Hydroxyproline + NADP+ <=> L-1-Pyrroline-3-hydroxy-5-carboxylate + NADPH + H+ (R03293, EC 1.5.1.2). Catalysed by pyrroline-5-carboxylate reductase: proC_1, proC_2.
- alpha-D-Ribose 1-phosphate <=> D-Ribose 5-phosphate (R01057, EC 5.4.2.2). Catalysed by phosphoglucomutase: pgm; phosphomannomutase / phosphoglucomutase: algC.
- UMP <=> UTP. UTP + H2O <=> UMP + Diphosphate (R00662, EC 3.6.1.9, 3.6.1.-). Catalysed by nucleoside triphosphate diphosphatase: mazG; nucleoside triphosphate pyrophosphatase: maf; UTP pyrophosphatase: NCTC10937_00654.
- UMP <=> Uridine. UMP + H2O <=> Uridine + Orthophosphate (R00963, EC 3.1.3.5). Catalysed by 5'-nucleotidase: NCTC10937_02258; 5'/3'-nucleotidase: surE.
- UMP <=> Uracil. UMP + Diphosphate <=> Uracil + 5-Phospho-alpha-D-ribose 1-diphosphate (R00966, EC 2.4.2.9). Catalysed by uracil phosphoribosyltransferase: upp (NCTC10937_04375); pyrimidine operon attenuation protein / uracil phosphoribosyltransferase: pyrR (NCTC10937_00330).
- UMP <=> Uracil. UMP + H2O <=> Uracil + D-Ribose 5-phosphate (R12955, EC 3.2.2.10). Catalysed by pyrimidine/purine-5'-nucleotide nucleosidase: ygdH.
- Riboflavin <=> FMN. FMN + H2O <=> Riboflavin + Orthophosphate (R00548, EC 3.1.3.102). Catalysed by FMN hydrolase / 5-amino-6-(5-phospho-D-ribitylamino)uracil phosphatase: ppaX_1.
- Thiamin diphosphate <=> Thiamin monophosphate. Thiamin diphosphate + H2O <=> Thiamin monophosphate + Orthophosphate (R00615, EC 3.6.1.-). Catalysed by ribosome biogenesis GTPase / thiamine phosphate phosphatase: rsgA.
- Thiamin diphosphate <=> Thiamin triphosphate. Thiamin diphosphate + ADP <=> Thiamin triphosphate + AMP (R11319, EC 2.7.4.3). Catalysed by adenylate kinase: adk.
- Inositol 1-phosphate <=> myo-Inositol. Inositol 1-phosphate + H2O <=> myo-Inositol + Orthophosphate (R01185, EC 3.1.3.25). Catalysed by myo-inositol-1(or 4)-monophosphatase: suhB.
- Triacylated phosphatidyl-myo-inositol dimannoside <=> Triacylated phosphatidyl-myo-inositol trimannoside. GDP-D-mannose + Triacylated phosphatidyl-myo-inositol dimannoside <=> GDP + Triacylated phosphatidyl-myo-inositol trimannoside (R11994, EC 2.4.1.-). Catalysed by alpha-1,6-mannosyltransferase: mgtA_1 (NCTC10937_01252).
- Menaquinone <=> Menaquinol. Menaquinone + H+ + NADH <=> Menaquinol + NAD+ (R02964, EC 1.6.5.2). Catalysed by NAD(P)H dehydrogenase (quinone): kefF_1 (NCTC10937_01383), kefF_2 (NCTC10937_01994), NCTC10937_04003; NAD(P)H dehydrogenase (quinone): wrbA (NCTC10937_04052); NAD(P)H dehydrogenase (quinone): qorB (NCTC10937_02328).
- 4-Hydroxybenzoate <=> 3,4-Dihydroxybenzoate. 4-Hydroxybenzoate + Oxygen + NADPH + H+ <=> 3,4-Dihydroxybenzoate + NADP+ + H2O (R01298, EC 1.14.13.2). Catalysed by p-hydroxybenzoate 3-monooxygenase: pobA (NCTC10937_03379).
- 2-Polyprenyl-6-methoxyphenol <=> 2-Polyprenyl-6-methoxy-1,4-benzoquinone. 2-Polyprenyl-6-methoxyphenol + Oxygen <=> 2-Polyprenyl-6-methoxy-1,4-benzoquinone + H2O (R08773, EC 1.14.13.-). Catalysed by 2-octaprenyl-6-methoxyphenol hydroxylase: ubiH.
- 2-Polyprenyl-6-methoxy-1,4-benzoquinone <=> 2-Polyprenyl-3-methyl-6-methoxy-1,4-benzoquinone. 2-Polyprenyl-6-methoxy-1,4-benzoquinone + S-Adenosyl-L-methionine <=> 2-Polyprenyl-3-methyl-6-methoxy-1,4-benzoquinone + S-Adenosyl-L-homocysteine (R08774). Catalysed by demethylmenaquinone methyltransferase / 2-methoxy-6-polyprenyl-1,4-benzoquinol methylase: ubiE_1.
- 2-Polyprenyl-3-methyl-6-methoxy-1,4-benzoquinone <=> 2-Polyprenyl-3-methyl-5-hydroxy-6-methoxy-1,4-benzoquinone. 2-Polyprenyl-3-methyl-6-methoxy-1,4-benzoquinone + Reduced acceptor + Oxygen <=> 2-Polyprenyl-3-methyl-5-hydroxy-6-methoxy-1,4-benzoquinone + Acceptor + H2O (R08775, EC 1.14.13.-). Catalysed by 3-demethoxyubiquinol 3-hydroxylase: NCTC10937_03213, coq7.
- Links Ubiquinol and Ubiquinone. 2 Ubiquinol + Oxygen + 4 H+ <=> 2 Ubiquinone + 2 H2O + 4 H+ (R11325, EC 7.1.1.7). Catalysed by cytochrome bd ubiquinol oxidase subunit I: appC (NCTC10937_00910); cytochrome bd ubiquinol oxidase subunit II: appB (NCTC10937_00911).
- Links Ubiquinol and Ubiquinone. 2 Ubiquinol + Oxygen + 8 H+ <=> 2 Ubiquinone + 2 H2O + 8 H+ (R11335, EC 7.1.1.3). Catalysed by cytochrome o ubiquinol oxidase subunit II: cyoA (NCTC10937_01196); cytochrome o ubiquinol oxidase subunit I: cyoB (NCTC10937_01197).
- Carboxynorspermidine <=> Norspermidine. Carboxynorspermidine <=> Norspermidine + CO2 (R09082, EC 4.1.1.96). Catalysed by carboxynorspermidine decarboxylase: NCTC10937_02024.
- meso-2,6-Diaminoheptanedioate <=> UDP-N-acetylmuramoyl-L-alanyl-gamma-D-glutamyl-meso-2,6-diaminopimelate. ATP + UDP-N-acetylmuramoyl-L-alanyl-D-glutamate + meso-2,6-Diaminoheptanedioate <=> ADP + Orthophosphate + UDP-N-acetylmuramoyl-L-alanyl-gamma-D-glutamyl-meso-2,6-diaminopimelate (R02788, EC 6.3.2.13). Catalysed by UDP-N-acetylmuramoyl-L-alanyl-D-glutamate--2,6-diaminopimelate ligase: murE (NCTC10937_01072).
- UDP-N-acetylmuramoyl-L-alanyl-gamma-D-glutamyl-meso-2,6-diaminopimelate <=> UDP-N-acetylmuramoyl-L-alanyl-D-glutamyl-6-carboxy-L-lysyl-D-alanyl-D-alanine. ATP + UDP-N-acetylmuramoyl-L-alanyl-gamma-D-glutamyl-meso-2,6-diaminopimelate + D-Alanyl-D-alanine <=> ADP + Orthophosphate + UDP-N-acetylmuramoyl-L-alanyl-D-glutamyl-6-carboxy-L-lysyl-D-alanyl-D-alanine (R04617, EC 6.3.2.10). Catalysed by UDP-N-acetylmuramoyl-tripeptide--D-alanyl-D-alanine ligase: murF (NCTC10937_01073).
- UDP-N-acetylmuramoyl-L-alanyl-D-glutamyl-6-carboxy-L-lysyl-D-alanyl-D-alanine <=> Undecaprenyl-diphospho-N-acetylmuramoyl-L-alanyl-D-glutamyl-meso-2,6-diaminopimeloyl-D-alanyl-D-alanine. UDP-N-acetylmuramoyl-L-alanyl-D-glutamyl-6-carboxy-L-lysyl-D-alanyl-D-alanine + di-trans,poly-cis-Undecaprenyl phosphate <=> UMP + Undecaprenyl-diphospho-N-acetylmuramoyl-L-alanyl-D-glutamyl-meso-2,6-diaminopimeloyl-D-alanyl-D-alanine (R05630, EC 2.7.8.13). Catalysed by phospho-N-acetylmuramoyl-pentapeptide-transferase: mraY (NCTC10937_01074).
- Undecaprenyl-diphospho-N-acetylmuramoyl-L-alanyl-D-glutamyl-meso-2,6-diaminopimeloyl-D-alanyl-D-alanine <=> Undecaprenyl-diphospho-N-acetylmuramoyl-(N-acetylglucosamine)-L-alanyl-D-glutamyl-meso-2,6-diaminopimeloyl-D-alanyl-D-alanine. Undecaprenyl-diphospho-N-acetylmuramoyl-L-alanyl-D-glutamyl-meso-2,6-diaminopimeloyl-D-alanyl-D-alanine + UDP-N-acetyl-alpha-D-glucosamine <=> Undecaprenyl-diphospho-N-acetylmuramoyl-(N-acetylglucosamine)-L-alanyl-D-glutamyl-meso-2,6-diaminopimeloyl-D-alanyl-D-alanine + UDP (R05032, EC 2.4.1.227). Catalysed by UDP-N-acetylglucosamine--N-acetylmuramyl-(pentapeptide) pyrophosphoryl-undecaprenol N-acetylglucosamine transferase: murG (NCTC10937_01077).
- UDP-glucose <=> D-Glucose 1-phosphate. UDP-glucose + H2O <=> UMP + D-Glucose 1-phosphate (R00287, EC 3.6.1.9). Catalysed by nucleoside triphosphate diphosphatase: mazG.
- Sucrose <=> D-Glucose + D-Fructose. Sucrose + H2O <=> D-Fructose + D-Glucose (R00801, EC 3.2.1.20). Catalysed by alpha-glucosidase: yicI (NCTC10937_01856).
- Cellobiose <=> D-Glucose. Cellobiose + H2O <=> 2 D-Glucose (R00306, EC 3.2.1.21). Catalysed by beta-glucosidase: bglX, bglB_1, bglB_2.
- Cellodextrin <=> Cellobiose. Cellodextrin + (n-2) H2O <=> (n-2) D-Glucose + Cellobiose (R02887, EC 3.2.1.21). Catalysed by beta-glucosidase: bglX, bglB_1, bglB_2.
- beta-D-Glucoside <=> D-Glucose. beta-D-Glucoside + H2O <=> D-Glucose + ROH (R03527, EC 3.2.1.21). Catalysed by beta-glucosidase: bglX, bglB_1, bglB_2.
- D-Glucuronolactone <=> D-Glucarate. D-Glucuronolactone + NAD+ + 2 H2O <=> D-Glucarate + NADH + H+ (R02957, EC 1.2.1.3). Catalysed by aldehyde dehydrogenase (NAD+): NCTC10937_01746, puuC3, gbsA.
- D-Glucarate <=> 5-Dehydro-4-deoxy-D-glucarate. D-Glucarate <=> 5-Dehydro-4-deoxy-D-glucarate + H2O (R02752, EC 4.2.1.40). Catalysed by glucarate dehydratase: gudD_1 (NCTC10937_02275), gudD_2 (NCTC10937_04452).
